ST32113_grampos_2022gapclosed (jeremymchacon/comets_protocols): Lipids
Organism: an organism or community that the file does not name
16 reactions and 14 genes.
The model file names no subsystems; reactions are grouped by the subsystem or pathway that their identifiers have in BiGG, VMH, KEGG or MetaCyc, so a group may be only a fragment of its pathway.

- Acetyl-CoA + Decanoyl CoA <-> 3-Oxododecanoyl-CoA + CoA in the cytosol. Acetyl CoA C acyltransferase  decanoyl CoA (EC 2.3.1.16), encoded by ST2845497074.
- Acetyl-CoA + Dodecanoyl CoA n C120CoA <-> 3-Oxotetradecanoyl-CoA + CoA in the cytosol. Acetyl CoA C acyltransferase  dodecanoyl CoA, encoded by ST2845497074.
- O2 + 2 2-Methylbutanoyl-CoA -> 2 H2O + 2 Trans-2-Methylbut-2-enoyl-CoA in the cytosol. Acyl CoA dehydrogenase  2 methylbutnoyl CoA (EC 1.3.99.2), encoded by G_ST2845495268 or ST2845495638.
- NAD+ + Decanoyl CoA <-> Trans-Dec-2-enoyl-CoA + H+ + NADH in the cytosol. Acyl CoA dehydrogenase  decanoyl CoA (EC 1.1.1, 1.3.99.3), encoded by G_ST2845496207 or ST2845497050.
- NAD+ + Dodecanoyl CoA n C120CoA <-> H+ + NADH + Trans Dodec 2 enoyl CoA in the cytosol. Acyl CoA dehydrogenase  dodecanoyl CoA, encoded by G_ST2845496207 or ST2845497050.
- ATP + CoA + Fatty acid (Iso-C14:0) -> AMP + Diphosphate + Iso C140 CoA in the cytosol. Fatty acid  CoA ligase  Iso C140, encoded by G_ST2845492054 or ST2845494028 or ST2845496197.
- 0.1 Palmitoyl-CoA (n-C16:0CoA) + 0.03 Tetradecanoyl-CoA (n-C14:0CoA) + 0.01 1 Acyl sn glycerol 3 phsophate + 0.07 Iso C170 CoA + 0.17 Anteiso C170 CoA + 0.01 Iso C140 CoA + 0.2 Iso C150 CoA + 0.34 Anteiso C150 CoA + 0.05 Iso C160 CoA + 0.03 Stearyl CoA n C180CoA <-> CoA + 0.01 1 2 diacyl sn glycerol 3 phosphate in the cytosol. 1 acylglycerol 3 phosphate O acyltransferase, no gene assigned.
- H2O + 0.01 1 2 diacyl sn glycerol 3 phosphate -> Phosphate + 0.01 1 2 diacylglycerol in the cytosol. Phosphatidic acid phosphatase, no gene assigned.
- 2 UDPglucose + 0.01 1 2 diacylglycerol -> 2 H+ + 2 UDP + 0.01 Diglucosyl 1 2 diacylglycerol in the cytosol. UDP glucosyltransferase  diglucosyl, no gene assigned.
- Glycerol 3-phosphate + 0.1 Palmitoyl-CoA (n-C16:0CoA) + 0.03 Tetradecanoyl-CoA (n-C14:0CoA) + 0.07 Iso C170 CoA + 0.17 Anteiso C170 CoA + 0.01 Iso C140 CoA + 0.2 Iso C150 CoA + 0.34 Anteiso C150 CoA + 0.05 Iso C160 CoA + 0.03 Stearyl CoA n C180CoA -> CoA + 0.01 1 Acyl sn glycerol 3 phsophate in the cytosol. Glycerol 3 phosphate O acyltransferase, no gene assigned.
- ATP + CoA + Fatty acid (Anteiso-C15:0) -> AMP + Diphosphate + Anteiso C150 CoA in the cytosol. Fatty acid  CoA ligase  anteiso C150, encoded by G_ST2845492054 or ST2845494028 or ST2845496197.
- ATP + CoA + Fatty acid (Iso-C15:0) -> AMP + Diphosphate + Iso C150 CoA in the cytosol. Fatty acid  CoA ligase  Iso C150, encoded by G_ST2845492054 or ST2845494028 or ST2845496197.
- ATP + CoA + Fatty acid (iso-C16:0) -> AMP + Diphosphate + Iso C160 CoA in the cytosol. Fatty acid  CoA ligase  Iso C160, encoded by G_ST2845492054 or ST2845494028 or ST2845496197.
- ATP + CoA + Fatty acid (Anteiso-C17:0) -> AMP + Diphosphate + Anteiso C170 CoA in the cytosol. Fatty acid  CoA ligase  anteiso C170, encoded by G_ST2845492054 or ST2845494028 or ST2845496197.
- ATP + CoA + Fatty acid (Iso-C17:0) -> AMP + Diphosphate + Iso C170 CoA in the cytosol. Fatty acid  CoA ligase  Iso C170, encoded by G_ST2845492054 or ST2845494028 or ST2845496197.
- Acetyl-CoA + 17 H+ + 6 Malonyl-CoA + 12 NADPH -> 6 CO2 + 7 CoA + 5 H2O + 12 NADP+ + Tetradecanoate (n-C14:0) in the cytosol. B-ketoacyl synthetase (n-C14:0) (EC 2.3.1.41), encoded by (G_ST2845490766 and ST2845492557) or (G_ST2845492557 and ST2845496728 and ST2845496736) or (G_ST2845490766 and ST2845492557 and ST2845496726 and ST2845496728).

Genes: ST2845497074, G_ST2845495268, ST2845495638, G_ST2845496207, ST2845497050, G_ST2845492054, ST2845494028, ST2845496197, G_ST2845490766, ST2845492557, G_ST2845492557, ST2845496728, ST2845496736, ST2845496726